One subsystem of 796943.122 (emmamglass/ProbioticsAndWomensHealth), a genome-scale metabolic model of Oribacterium parvum ACB1: 9 reactions and 5 genes.
The model file names no subsystems; reactions are grouped by the subsystem or pathway that their identifiers have in BiGG, VMH, KEGG or MetaCyc, so a group may be only a fragment of its pathway.
The model names genes by KEGG entries, such as mdv:C5Q96_00430. These are probably homologs, not this organism's own genes.

- 2-Oxoglutarate + L-Tyrosine <-> p-hydroxyphenylpyruvate + L-Glutamate in the cytosol. Tyrosine Transaminase (EC 2.6.1.1, 2.6.1.5, 2.6.1.57), encoded by mdv:C5Q96_00430 or byl:A4V09_23090.
- 2-Polyprenyl-6-methoxy-1,4-benzoquinone + S-Adenosyl-L-methionine <-> 2-Polyprenyl-3-methyl-6-methoxy-1,4-benzoquinone + S-Adenosyl-homocysteine + H+ in the cytosol. R08774 (EC 2.1.1.201), encoded by tbh:Tbon_07090.
- 2dmmq7 + S-Adenosyl-L-methionine <-> mql7 + S-Adenosyl-homocysteine + H+ in the cytosol. S-Adenosyl-L-Methione:Demethylmenaquinone Methyltransferase (EC 2.1.1.163), encoded by tbh:Tbon_07090.
- Demethylmenaquinol + S-Adenosyl-L-methionine <-> Menaquinol + S-Adenosyl-homocysteine + H+ in the cytosol. S-adenosyl-L-methione:demethylmenaquinol methyltransferase (EC 2.1.1.163), encoded by tbh:Tbon_07090.
- NADH + H+ + mql7 <-> NAD + Menaquinol in the cytosol. Nadh:Menaquinone Oxidoreductase (EC 1.6.5.2), encoded by mtp:Mthe_1261.
- 2-Octaprenyl-6-methoxy-1,4-benzoquinone + S-Adenosyl-L-methionine -> 2-Octaprenyl-3-methyl-6-methoxy-1,4-benzoquinone + S-Adenosyl-homocysteine + H+ in the cytosol. rxn03397_c (EC 2.1.1.201), encoded by tbh:Tbon_07090.
- Demethylphylloquinone + S-Adenosyl-L-methionine -> Vitamin K1 + S-Adenosyl-homocysteine + H+ in the cytosol. rxn04674 (EC 2.1.1.163), encoded by tbh:Tbon_07090.
- 4-Hydroxybenzoate + Farnesylfarnesylgeraniol -> 3-Octaprenyl-4-hydroxybenzoate + PPi + H+ in the cytosol. All-Trans-Octaprenyl-Diphosphate:4-Hydroxybenzoate 3-Octaprenyltransferase (EC 2.5.1.-, 2.5.1.39), encoded by lua:D4A81_01310.
- Polyprenyl diphosphate + 4-Hydroxybenzoate <-> 4-Hydroxy-3-polyprenylbenzoate + PPi + H+ in the cytosol. Polyisopentenylpyrolinate:4-hydroxybenzoate nonaprenyltransferase (EC 2.5.1.-, 2.5.1.39), encoded by lua:D4A81_01310.

Genes: mdv:C5Q96_00430, byl:A4V09_23090, tbh:Tbon_07090, mtp:Mthe_1261, lua:D4A81_01310

Subsystem: Ubiquinone and other terpenoid-quinone biosynthesis